One subsystem of BC (cumbof/muODE), a genome-scale metabolic model of an organism or community that the file does not name: 8 reactions and 3 genes.

reaction | equation | compartment | EC | gene rule | PMID
4-Coumarate:CoA ligase (AMP-forming) | ATP + CoA + 4-Coumarate → H+ + AMP + PPi + 4-Coumaroyl-CoA | cytosol | 6.2.1.12 | CP022412_2_528 | -
Caffeate:CoA ligase (AMP-forming) | ATP + CoA + Caffeate → H+ + AMP + PPi + Caffeoyl-CoA | cytosol | 6.2.1.12 | CP022412_2_528 | -
S-Adenosyl-L-methionine:caffeoyl-CoA 3-O-methyltransferase | S-Adenosyl-L-methionine + Caffeoyl-CoA ⇌ H+ + S-Adenosyl-homocysteine + Feruloyl-CoA | cytosol | 2.1.1.104 | CP022412_2_502 | -
S-adenosyl-L-methionine:caffeoyl-CoA 3-O-methyltransferase | S-Adenosyl-L-methionine + 5-Hydroxyferuloyl-CoA ⇌ 2 H+ + S-Adenosyl-homocysteine + Sinapoyl-CoA | cytosol | 2.1.1.104 | CP022412_2_502 | -
Ferulate:CoA ligase (AMP-forming) | ATP + CoA + Ferulate → H+ + AMP + PPi + Feruloyl-CoA | cytosol | 6.2.1.34 | CP022412_2_421 or CP022412_2_528 | -
Sinapate:CoA ligase (AMP-forming) | ATP + CoA + Sinapate → H+ + AMP + PPi + Sinapoyl-CoA | cytosol | 6.2.1.12 | CP022412_2_528 | -
trans-Cinnamate:CoA ligase (AMP-forming) | ATP + CoA + (E)-Cinnamate → H+ + AMP + PPi + Cinnamoyl-CoA | cytosol | 6.2.1.12 | CP022412_2_421 or CP022412_2_528 | -
4-coumarate:CoA ligase (AMP-forming) | ATP + CoA + 5-Hydroxyferulate → AMP + PPi + 5-Hydroxyferuloyl-CoA | cytosol | 6.2.1.12 | CP022412_2_528 | -

Subsystem: coumarins biosynthesis (engineered)